Pyruvate metabolism in Blautia nov ERR2221269
Subsystem of AGORA2 Blautia nov ERR2221269, a genome-scale metabolic model of Blautia nov ERR2221269, version 2.01. It holds 20 reactions and 24 genes.

reaction | equation | compartment | EC | gene rule | PMID
aldehyde dehydrogenase (aminoacetaldehyde, nad[c]) | Aminoacetaldehyde + H2O + NAD+ <-> Glycine + 2 H+ + NADH | cytosol | 1.2.1.3 | ERR2221269.contigs.RAST.CDS.864 | -
acetaldehyde dehydrogenase (acetylating) | Acetaldehyde + CoA + NAD+ <-> Acetyl-CoA + H+ + NADH | cytosol | 1.2.1.10 | - | -
Acetyl-CoA:carbon-dioxide ligase (ADP-forming) | Acetyl-CoA + Carboxybiotin-carboxyl-carrier protein -> Holocarboxylase (biotin covalent bound to Lys residue of apoC) + Malonyl-CoA | cytosol | 6.4.1.2 | (ERR2221269.contigs.RAST.CDS.1476 or ERR2221269.contigs.RAST.CDS.3691) and ERR2221269.contigs.RAST.CDS.1476 | -
Pyruvate-flavodoxin oxidoreductase (EC 1.2.7.-) | Acetyl-CoA + CO2 + Reduced ferredoxin <-> CoA + Oxidized ferredoxin + H+ + Pyruvate | cytosol | 1.2.7.1 | ERR2221269.contigs.RAST.CDS.592 | -
D-Lactate Dehydrogenase | D-lactate + NAD+ <-> H+ + NADH + Pyruvate | cytosol | 1.1.1.28 | ERR2221269.contigs.RAST.CDS.4121 | -
pyruvate formate lyase | CoA + Pyruvate -> Acetyl-CoA + Formate | cytosol | 2.3.1.54 | (ERR2221269.contigs.RAST.CDS.903 or ERR2221269.contigs.RAST.CDS.883) or (ERR2221269.contigs.RAST.CDS.902 or ERR2221269.contigs.RAST.CDS.882) | -
phosphotransacetylase | Acetyl-CoA + phosphate <-> Acetyl phosphate + CoA | cytosol | 2.3.1.8 | ERR2221269.contigs.RAST.CDS.3611 | -
acetate kinase | Acetate + ATP <-> Acetyl phosphate + ADP | cytosol | 2.7.2.1 | ERR2221269.contigs.RAST.CDS.3612 | -
acylphosphatase (2) | Acetyl phosphate + H2O -> Acetate + H+ + phosphate | cytosol | 3.6.1.7 | ERR2221269.contigs.RAST.CDS.2853 | -
alcohol dehydrogenase (glycerol) | D-Glyceraldehyde + H+ + NADH <-> Glycerol + NAD+ | cytosol | 1.1.1.1 | ERR2221269.contigs.RAST.CDS.2521 or ERR2221269.contigs.RAST.CDS.3933 or ERR2221269.contigs.RAST.CDS.2086 or ERR2221269.contigs.RAST.CDS.863 | -
alcohol dehydrogenase (butanol) | butanol + NAD+ <-> Butanal + H+ + NADH | cytosol | 1.1.1.- | ERR2221269.contigs.RAST.CDS.1092 and unknown gene | -
L-Lactate dehydrogenase, irreversible | 2 Ferricytochrome c + L-lactate -> 2 Ferrocytochrome C + 2 H+ + Pyruvate | cytosol | - | ERR2221269.contigs.RAST.CDS.2017 or ERR2221269.contigs.RAST.CDS.898 | -
L-Lactate dehydrogenase (ubiquinone) | L-lactate + Ubiquinone-8 -> Pyruvate + Ubiquinol-8 | cytosol | 1.1.2.3 | ERR2221269.contigs.RAST.CDS.898 or ERR2221269.contigs.RAST.CDS.2017 | -
L-Lactate dehydrogenase (menaquinone) | L-lactate + Menaquinone 8 -> Menaquinol 8 + Pyruvate | cytosol | 1.1.2.3 | ERR2221269.contigs.RAST.CDS.898 or ERR2221269.contigs.RAST.CDS.2017 | -
Malic Enzyme (NADP) | L-malate + NADP+ -> CO2 + NADPH + Pyruvate | cytosol | 1.1.1.40 | ERR2221269.contigs.RAST.CDS.2794 or ERR2221269.contigs.RAST.CDS.2699 | -
Methylglyoxal Synthase | Dihydroxyacetone phosphate -> methylglyoxal + phosphate | cytosol | 4.2.3.3 | ERR2221269.contigs.RAST.CDS.514 | -
Lactoylglutathione Lyase | Reduced glutathione + methylglyoxal -> (R)-S-lactoylglutathionate(1-) | cytosol | 4.4.1.5 | ERR2221269.contigs.RAST.CDS.2707 | -
Hydroxyacylglutathione Hydrolase | H2O + (R)-S-lactoylglutathionate(1-) -> Reduced glutathione + H+ + D-lactate | cytosol | 3.1.2.6 | ERR2221269.contigs.RAST.CDS.2156 | -
D-Lactate dehydrogenase irreversible | 2 Ferricytochrome c + D-lactate -> 2 Ferrocytochrome C + 2 H+ + Pyruvate | cytosol | 1.1.2.4, 1.1.2.5 | ERR2221269.contigs.RAST.CDS.4121 | -
D-lactate dehydrogenase | D-lactate + Ubiquinone-8 -> Pyruvate + Ubiquinol-8 | cytosol | 1.1.2.4 | ERR2221269.contigs.RAST.CDS.4121 | -